One subsystem of Model Exported from COBRA Toolbox (emilpaulitz/PCM), a genome-scale metabolic model of an organism or community that the file does not name: 11 reactions and 36 genes.

reaction | equation | compartment | EC | gene rule | PMID
2-phospho-D-glycerate hydro-lyase (phosphoenolpyruvate-forming) | 2-Phosphoglycerate <=> H2O, water + Phosphoenolpyruvate | chloroplast | 4.2.1.11 | KIW84_010695 or lcl_JAMSHJ010000001.1_prot_KAI5441328.1_1004 | -
D-Fructose-1,6-bisphosphate 1-phosphohydrolase | H2O, water + Fructose 1,6-bisphosphate => Orthophosphate + 2 H+, proton + D-Fructose 6-phosphate | chloroplast | 3.1.3.11 | KIW84_034367 or lcl_JAMSHJ010000003.1_prot_KAI5429751.1_6141 | -
ATP:D-fructose-6-phosphate 1-phosphotransferase | Adenosine 5-triphosphate + H+, proton + D-Fructose 6-phosphate => Adenosine 5-diphosphate + Fructose 1,6-bisphosphate | chloroplast | 2.7.1.11 | KIW84_023017 or KIW84_043441 or KIW84_064640 or lcl_JAMSHJ010000004.1_prot_KAI5419269.1_4945 or lcl_JAMSHJ010000006.1_prot_KAI5399357.1_6711 | -
ATP:3-phospho-D-glycerate 1-phosphotransferase | Adenosine 5-triphosphate + 3-Phosphoglycerate <=> Adenosine 5-diphosphate + 3-Phospho-D-glyceroyl phosphate | chloroplast | 2.7.2.3 | KIW84_010283 or lcl_JAMSHJ010000001.1_prot_KAI5440752.1_428 or lcl_JAMSHJ010000001.1_prot_KAI5440753.1_429 or lcl_JAMSHJ010000001.1_prot_KAI5440754.1_430 | -
Pyr kinase | Adenosine 5-diphosphate + Phosphoenolpyruvate + H+, proton => Adenosine 5-triphosphate + Pyruvate | chloroplast | 2.7.1.40 | (lcl_JAMSHJ010000001.1_prot_KAI5443860.1_3535 and lcl_JAMSHJ010000006.1_prot_KAI5397783.1_5136) or (lcl_JAMSHJ010000006.1_prot_KAI5397783.1_5136 and lcl_JAMSHJ010000001.1_prot_KAI5443859.1_3536) | -
ATP:pyruvate,water phosphotransferase | H2O, water + Adenosine 5-triphosphate + Pyruvate => Orthophosphate + Adenosine 5-monophosphate + Phosphoenolpyruvate + 2 H+, proton | chloroplast | 2.7.9.2 | GRMZM2G412611_T01.CDS | -
D-glyceraldehyde-3-phosphate:NAD+ oxidoreductase (phosphorylating) | NAD+ + Orthophosphate + Glyceraldehyde 3-phosphate <=> NADH + H+, proton + 3-Phospho-D-glyceroyl phosphate | chloroplast | 1.2.1.12, 1.2.1.59 | KIW84_010293 or KIW84_033057 or lcl_JAMSHJ010000001.1_prot_KAI5440765.1_441 or lcl_JAMSHJ010000003.1_prot_KAI5425601.1_1991 | -
D-fructose-1,6-bisphosphate D-glyceraldehyde-3-phosphate-lyase (glycerone-phosphate-forming) | Fructose 1,6-bisphosphate <=> 4 H+, proton + Dihydroxyacetone phosphate + Glyceraldehyde 3-phosphate | chloroplast | 4.1.2.13 | KIW84_065976 or KIW84_074187 or KIW84_074188 or lcl_JAMSHJ010000006.1_prot_KAI5401327.1_8680 or lcl_JAMSHJ010000007.1_prot_KAI5388394.1_5990 or lcl_JAMSHJ010000007.1_prot_KAI5388395.1_5992 or lcl_JAMSHJ010000007.1_prot_KAI5388396.1_5991 | -
D-glyceraldehyde-3-phosphate aldose-ketose-isomerase | Glyceraldehyde 3-phosphate <=> Dihydroxyacetone phosphate | chloroplast | 5.3.1.1 | KIW84_031555 or lcl_JAMSHJ010000003.1_prot_KAI5425780.1_2170 | -
alpha-D-Glucose 6-phosphate ketol-isomerase | alpha-D-Glucose 6-phosphate <=> D-Fructose 6-phosphate | chloroplast | 5.3.1.9 | KIW84_022096 or lcl_JAMSHJ010000002.1_prot_KAI5435549.1_3044 | -
D-phosphoglycerate 2,3-phosphomutase | 2-Phosphoglycerate <=> 3-Phosphoglycerate | chloroplast | 5.4.2.11, 5.4.2.12 | KIW84_053977 or lcl_JAMSHJ010000005.1_prot_KAI5407947.1_5741 or lcl_JAMSHJ010000005.1_prot_KAI5407948.1_5740 or lcl_JAMSHJ010000007.1_prot_KAI5384409.1_2005 | -

Genes: KIW84_010695, lcl_JAMSHJ010000001.1_prot_KAI5441328.1_1004, KIW84_023017, KIW84_043441, KIW84_064640, lcl_JAMSHJ010000004.1_prot_KAI5419269.1_4945, lcl_JAMSHJ010000006.1_prot_KAI5399357.1_6711, KIW84_034367, lcl_JAMSHJ010000003.1_prot_KAI5429751.1_6141, KIW84_031555, lcl_JAMSHJ010000003.1_prot_KAI5425780.1_2170, KIW84_010293, KIW84_033057, lcl_JAMSHJ010000001.1_prot_KAI5440765.1_441, lcl_JAMSHJ010000003.1_prot_KAI5425601.1_1991, KIW84_065976, KIW84_074187, KIW84_074188, lcl_JAMSHJ010000006.1_prot_KAI5401327.1_8680, lcl_JAMSHJ010000007.1_prot_KAI5388394.1_5990, lcl_JAMSHJ010000007.1_prot_KAI5388395.1_5992, lcl_JAMSHJ010000007.1_prot_KAI5388396.1_5991, KIW84_010283, lcl_JAMSHJ010000001.1_prot_KAI5440752.1_428, lcl_JAMSHJ010000001.1_prot_KAI5440753.1_429, lcl_JAMSHJ010000001.1_prot_KAI5440754.1_430, KIW84_053977, lcl_JAMSHJ010000005.1_prot_KAI5407947.1_5741, lcl_JAMSHJ010000005.1_prot_KAI5407948.1_5740, lcl_JAMSHJ010000007.1_prot_KAI5384409.1_2005, KIW84_022096, lcl_JAMSHJ010000002.1_prot_KAI5435549.1_3044, lcl_JAMSHJ010000001.1_prot_KAI5443860.1_3535, lcl_JAMSHJ010000006.1_prot_KAI5397783.1_5136, lcl_JAMSHJ010000001.1_prot_KAI5443859.1_3536, GRMZM2G412611_T01.CDS

Subsystem: MetaCyc:glycolysis I (from glucose 6-phosphate)